KBase model GCF_000145255.1: Fructose and mannose metabolism
Organism: Gallionella capsiferriformans ES-2
6 reactions and 8 genes.
The model file names no subsystems; reactions are grouped by the subsystem or pathway that their identifiers have in BiGG, VMH, KEGG or MetaCyc, so a group may be only a fragment of its pathway.

reaction | equation | compartment | EC | gene rule | PMID
D-Fructose 1-phosphate D-glyceraldehyde-3-phosphate-lyase | D-fructose-1-phosphate <-> Glycerone-phosphate + D-Glyceraldehyde | cytosol | 4.1.2.13 | GALF_RS00170 | -
GDP-L-fucose:NADP+ 4-oxidoreductase (3,5-epimerizing) | NADP + GDP-L-fucose <-> NADPH + H+ + GDP-4-dehydro-D-rhamnose | cytosol | 1.1.1.271 | GALF_RS06390 | -
D-Mannose 6-phosphate 1,6-phosphomutase | D-mannose-6-phosphate <-> D-Mannose1-phosphate | cytosol | 5.4.2.8 | GALF_RS02590 and GALF_RS06960 | -
GTP:alpha-D-mannose-1-phosphate guanylyltransferase | GTP + D-Mannose1-phosphate <-> PPi + GDP-mannose | cytosol | 2.7.7.13 | GALF_RS05850 | -
GDP-mannose 4,6-hydro-lyase (GDP-4-dehydro-6-deoxy-D-mannose-forming) | GDP-mannose -> H2O + GDP-4-dehydro-D-rhamnose | cytosol | 4.2.1.47 | GALF_RS06410 and GALF_RS06380 | -
GDP:D-mannose-1-phosphate guanylyltransferase | GDP + D-Mannose1-phosphate <-> Phosphate + GDP-mannose | cytosol | 2.7.7.22 | GALF_RS06365 | -